One subsystem of Rectum.out.p_ctg.gfa.seq.fa.len.linear.fa.bin.1271 (ParkinsonLab/ChickenGIT_modeling), a genome-scale metabolic model of an organism or community that the file does not name: 3 reactions and 2 genes.

reaction | equation | compartment | EC | gene rule | PMID
Deoxyguanosine:orthophosphate ribosyltransferase | Phosphate + Deoxyguanosine <-> deoxyribose-1-phosphate + Guanine | cytosol | 2.4.2.2, 2.4.2.4 | sequence_2_131871_130672 or sequence_2_133191_131992 | -
deoxyuridine:orthophosphate 2-deoxy-D-ribosyltransferase | Phosphate + Deoxyuridine <-> Uracil + deoxyribose-1-phosphate | cytosol | 2.4.2.2, 2.4.2.4 | sequence_2_131871_130672 or sequence_2_133191_131992 | -
Deoxyinosine:orthophosphate ribosyltransferase | Phosphate + Deoxyinosine <-> deoxyribose-1-phosphate + HYXN | cytosol | 2.4.2.2, 2.4.2.4 | sequence_2_131871_130672 or sequence_2_133191_131992 | -

Subsystem: guanine and guanosine salvage